Generic genome-scale metabolic model of Homo sapiens (QuantitativeBiology/ai-hackathon-humangem): Transport reactions (part 3 of 23)
Organism: Homo sapiens
4018 reactions and 538 genes.

reaction | equation | compartment | EC | gene rule | PMID
MAR05974: transport of citrulline and serine (cytosol to extracellular) | citrulline [extracellular] + serine [cytosol] -> citrulline [cytosol] + serine [extracellular] | several | - | SLC7A9 and SLC7A6 and SLC3A1 | 14770309, 14770310
MAR05846: transport of citrulline and serine (cytosol to extracellular) | citrulline [cytosol] + Na+ [extracellular] + serine [extracellular] -> citrulline [extracellular] + Na+ [cytosol] + serine [cytosol] | several | - | SLC7A6 | 14770309, 14770310
MAR05975: transport of citrulline and methionine (cytosol to extracellular) | citrulline [extracellular] + methionine [cytosol] -> citrulline [cytosol] + methionine [extracellular] | several | - | SLC7A9 and SLC7A6 and SLC3A1 | 14770309, 14770310
MAR05851: transport of citrulline and methionine (cytosol to extracellular) | citrulline [cytosol] + methionine [extracellular] + Na+ [extracellular] -> citrulline [extracellular] + methionine [cytosol] + Na+ [cytosol] | several | - | SLC7A6 | 14770309, 14770310
MAR05976: transport of citrulline and tryptophan (cytosol to extracellular) | citrulline [extracellular] + tryptophan [cytosol] -> citrulline [cytosol] + tryptophan [extracellular] | several | - | SLC7A9 and SLC7A6 and SLC3A1 | 14770309, 14770310
MAR05861: transport of citrulline and phenylalanine (cytosol to extracellular) | citrulline [cytosol] + Na+ [extracellular] + phenylalanine [extracellular] -> citrulline [extracellular] + Na+ [cytosol] + phenylalanine [cytosol] | several | - | SLC7A6 | 14770309, 14770310
MAR05977: transport of citrulline and phenylalanine (cytosol to extracellular) | citrulline [extracellular] + phenylalanine [cytosol] -> citrulline [cytosol] + phenylalanine [extracellular] | several | - | SLC7A9 and SLC7A6 and SLC3A1 | 14770309, 14770310
MAR05866: transport of citrulline and tyrosine (cytosol to extracellular) | citrulline [cytosol] + Na+ [extracellular] + tyrosine [extracellular] -> citrulline [extracellular] + Na+ [cytosol] + tyrosine [cytosol] | several | - | SLC7A6 | 14770309, 14770310
MAR05978: transport of citrulline and tyrosine (cytosol to extracellular) | citrulline [extracellular] + tyrosine [cytosol] -> citrulline [cytosol] + tyrosine [extracellular] | several | - | SLC7A9 and SLC7A6 and SLC3A1 | 14770309, 14770310
MAR05871: transport of citrulline and cysteine (cytosol to extracellular) | citrulline [cytosol] + cysteine [extracellular] + Na+ [extracellular] -> citrulline [extracellular] + cysteine [cytosol] + Na+ [cytosol] | several | - | SLC7A6 | 14770309, 14770310
MAR05979: transport of citrulline and cysteine (cytosol to extracellular) | citrulline [extracellular] + cysteine [cytosol] -> citrulline [cytosol] + cysteine [extracellular] | several | - | SLC7A9 and SLC7A6 and SLC3A1 | 14770309, 14770310
MAR05876: transport of citrulline and leucine (cytosol to extracellular) | citrulline [cytosol] + leucine [extracellular] + Na+ [extracellular] -> citrulline [extracellular] + leucine [cytosol] + Na+ [cytosol] | several | - | - | 14770309, 14770310
MAR05980: transport of citrulline and leucine (cytosol to extracellular) | citrulline [extracellular] + leucine [cytosol] -> citrulline [cytosol] + leucine [extracellular] | several | - | SLC7A9 and SLC7A6 and SLC3A1 | 14770309, 14770310
MAR05881: transport of citrulline and proline (cytosol to extracellular) | citrulline [cytosol] + Na+ [extracellular] + proline [extracellular] -> citrulline [extracellular] + Na+ [cytosol] + proline [cytosol] | several | - | SLC7A6 | 14770309, 14770310
MAR05981: transport of citrulline and proline (cytosol to extracellular) | citrulline [extracellular] + proline [cytosol] -> citrulline [cytosol] + proline [extracellular] | several | - | SLC7A9 and SLC7A6 and SLC3A1 | 14770309, 14770310
MAR05896: transport of citrulline and threonine (cytosol to extracellular) | citrulline [cytosol] + Na+ [extracellular] + threonine [extracellular] -> citrulline [extracellular] + Na+ [cytosol] + threonine [cytosol] | several | - | SLC7A6 | 14770309, 14770310
MAR05982: transport of asparagine and citrulline (cytosol to extracellular) | asparagine [cytosol] + citrulline [extracellular] -> asparagine [extracellular] + citrulline [cytosol] | several | - | SLC7A9 and SLC7A6 and SLC3A1 | 14770309, 14770310
MAR05088: transport of asparagine (cytosol to extracellular) | asparagine [extracellular] -> asparagine [cytosol] | several | - | (SLC7A8 and SLC3A2) or SLC7A5 or SLC36A1 or SLC43A1 or SLC7A7 | 12930836, 16288981, 911815, 10049700, 10574970, 11389679, 11557028, 11564694, 12824232, 14574404
MAR05096: transport of asparagine (cytosol to mitochondria) | asparagine [cytosol] -> asparagine [mitochondria] | several | - | - | 11452978
MAR05468: transport of asparagine and glycine (cytosol to extracellular) | asparagine [cytosol] + glycine [extracellular] <-> asparagine [extracellular] + glycine [cytosol] | several | - | - | 14770309, 14770310
MAR05311: transport of asparagine (cytosol to extracellular) | asparagine [extracellular] + Na+ [extracellular] -> asparagine [cytosol] + Na+ [cytosol] | several | - | SLC6A15 or SLC38A1 or SLC38A2 or SLC38A4 | 12845534, 10823827, 11452978, 15632147
MAR05495: transport of asparagine and glutamine (cytosol to extracellular) | asparagine [cytosol] + glutamine [extracellular] <-> asparagine [extracellular] + glutamine [cytosol] | several | - | SLC7A5 | 14770309, 14770310
MAR05313: transport of asparagine (cytosol to extracellular) | asparagine [extracellular] + H+ [cytosol] + 2 Na+ [extracellular] -> asparagine [cytosol] + H+ [extracellular] + 2 Na+ [cytosol] | several | - | SLC38A5 or SLC38A3 | -
MAR05507: transport of asparagine and serine (cytosol to extracellular) | asparagine [cytosol] + serine [extracellular] <-> asparagine [extracellular] + serine [cytosol] | several | - | SLC7A5 | 14770309, 14770310
MAR05518: transport of asparagine and methionine (cytosol to extracellular) | asparagine [cytosol] + methionine [extracellular] <-> asparagine [extracellular] + methionine [cytosol] | several | - | SLC7A5 | 14770309, 14770310
MAR05528: transport of asparagine and tryptophan (cytosol to extracellular) | asparagine [cytosol] + tryptophan [extracellular] <-> asparagine [extracellular] + tryptophan [cytosol] | several | - | SLC7A5 | 14770309, 14770310
MAR05537: transport of asparagine and phenylalanine (cytosol to extracellular) | asparagine [cytosol] + phenylalanine [extracellular] <-> asparagine [extracellular] + phenylalanine [cytosol] | several | - | SLC7A5 | 14770309, 14770310
MAR05545: transport of asparagine and tyrosine (cytosol to extracellular) | asparagine [cytosol] + tyrosine [extracellular] <-> asparagine [extracellular] + tyrosine [cytosol] | several | - | SLC7A5 | 14770309, 14770310
MAR05552: transport of asparagine and cysteine (cytosol to extracellular) | asparagine [cytosol] + cysteine [extracellular] <-> asparagine [extracellular] + cysteine [cytosol] | several | - | SLC7A5 | 14770309, 14770310
MAR05558: transport of asparagine and leucine (cytosol to extracellular) | asparagine [cytosol] + leucine [extracellular] <-> asparagine [extracellular] + leucine [cytosol] | several | - | SLC7A5 | 14770309, 14770310
MAR05563: transport of asparagine and proline (cytosol to extracellular) | asparagine [cytosol] + proline [extracellular] <-> asparagine [extracellular] + proline [cytosol] | several | - | SLC7A5 | 14770309, 14770310
MAR05568: transport of asparagine and valine (cytosol to extracellular) | asparagine [cytosol] + valine [extracellular] <-> asparagine [extracellular] + valine [cytosol] | several | - | SLC7A5 | 14770309, 14770310
MAR05569: transport of asparagine and threonine (cytosol to extracellular) | asparagine [cytosol] + threonine [extracellular] <-> asparagine [extracellular] + threonine [cytosol] | several | - | SLC7A5 | 14770309, 14770310
MAR05570: transport of asparagine and homoserine (cytosol to extracellular) | asparagine [cytosol] + homoserine [extracellular] <-> asparagine [extracellular] + homoserine [cytosol] | several | - | SLC7A5 | 14770309, 14770310
MAR05571: transport of asparagine and isoleucine (cytosol to extracellular) | asparagine [cytosol] + isoleucine [extracellular] <-> asparagine [extracellular] + isoleucine [cytosol] | several | - | SLC7A5 | 14770309, 14770310
MAR05752: transport of asparagine and glycine (cytosol to extracellular) | asparagine [extracellular] + glycine [cytosol] + Na+ [extracellular] -> asparagine [cytosol] + glycine [extracellular] + Na+ [cytosol] | several | - | SLC7A6 | 14770309, 14770310
MAR05597: transport of asparagine and glycine (cytosol to extracellular) | asparagine [cytosol] + glycine [extracellular] + Na+ [extracellular] -> asparagine [extracellular] + glycine [cytosol] + Na+ [cytosol] | several | - | - | 14770309, 14770310
MAR05754: transport of asparagine and glutamine (cytosol to extracellular) | asparagine [extracellular] + glutamine [cytosol] + Na+ [extracellular] -> asparagine [cytosol] + glutamine [extracellular] + Na+ [cytosol] | several | - | SLC1A5 | 14770309, 14770310
MAR05627: transport of asparagine and glutamine (cytosol to extracellular) | asparagine [cytosol] + glutamine [extracellular] + Na+ [extracellular] -> asparagine [extracellular] + glutamine [cytosol] + Na+ [cytosol] | several | - | SLC1A5 | 14770309, 14770310
MAR05755: transport of asparagine and serine (cytosol to extracellular) | asparagine [extracellular] + Na+ [extracellular] + serine [cytosol] -> asparagine [cytosol] + Na+ [cytosol] + serine [extracellular] | several | - | SLC7A6 or SLC1A5 | 14770309, 14770310
MAR05642: transport of asparagine and serine (cytosol to extracellular) | asparagine [cytosol] + Na+ [extracellular] + serine [extracellular] -> asparagine [extracellular] + Na+ [cytosol] + serine [cytosol] | several | - | SLC1A5 | 14770309, 14770310
MAR05760: transport of asparagine and cysteine (cytosol to extracellular) | asparagine [extracellular] + cysteine [cytosol] + Na+ [extracellular] -> asparagine [cytosol] + cysteine [extracellular] + Na+ [cytosol] | several | - | SLC1A5 | 14770309, 14770310
MAR05657: transport of asparagine and methionine (cytosol to extracellular) | asparagine [cytosol] + methionine [extracellular] + Na+ [extracellular] -> asparagine [extracellular] + methionine [cytosol] + Na+ [cytosol] | several | - | SLC7A6 or SLC7A5 | 14770309, 14770310
MAR05762: transport of asparagine and proline (cytosol to extracellular) | asparagine [extracellular] + Na+ [extracellular] + proline [cytosol] -> asparagine [cytosol] + Na+ [cytosol] + proline [extracellular] | several | - | - | 14770309, 14770310
MAR05672: transport of asparagine and tryptophan (cytosol to extracellular) | asparagine [cytosol] + Na+ [extracellular] + tryptophan [extracellular] -> asparagine [extracellular] + Na+ [cytosol] + tryptophan [cytosol] | several | - | SLC7A5 | 14770309, 14770310
MAR05763: transport of asparagine and valine (cytosol to extracellular) | asparagine [extracellular] + Na+ [extracellular] + valine [cytosol] -> asparagine [cytosol] + Na+ [cytosol] + valine [extracellular] | several | - | - | 14770309, 14770310
MAR05687: transport of asparagine and phenylalanine (cytosol to extracellular) | asparagine [cytosol] + Na+ [extracellular] + phenylalanine [extracellular] -> asparagine [extracellular] + Na+ [cytosol] + phenylalanine [cytosol] | several | - | SLC7A6 | 14770309, 14770310
MAR05764: transport of asparagine and threonine (cytosol to extracellular) | asparagine [extracellular] + Na+ [extracellular] + threonine [cytosol] -> asparagine [cytosol] + Na+ [cytosol] + threonine [extracellular] | several | - | SLC7A6 or SLC1A5 | 14770309, 14770310
MAR05702: transport of asparagine and tyrosine (cytosol to extracellular) | asparagine [cytosol] + Na+ [extracellular] + tyrosine [extracellular] -> asparagine [extracellular] + Na+ [cytosol] + tyrosine [cytosol] | several | - | SLC7A6 | 14770309, 14770310
MAR05765: transport of asparagine and homoserine (cytosol to extracellular) | asparagine [extracellular] + homoserine [cytosol] + Na+ [extracellular] -> asparagine [cytosol] + homoserine [extracellular] + Na+ [cytosol] | several | - | - | 14770309, 14770310
MAR05717: transport of asparagine and cysteine (cytosol to extracellular) | asparagine [cytosol] + cysteine [extracellular] + Na+ [extracellular] -> asparagine [extracellular] + cysteine [cytosol] + Na+ [cytosol] | several | - | SLC1A5 or SLC1A4 | 14770309, 14770310
MAR05766: transport of asparagine and isoleucine (cytosol to extracellular) | asparagine [extracellular] + isoleucine [cytosol] + Na+ [extracellular] -> asparagine [cytosol] + isoleucine [extracellular] + Na+ [cytosol] | several | - | - | 14770309, 14770310
MAR05732: transport of asparagine and leucine (cytosol to extracellular) | asparagine [cytosol] + leucine [extracellular] + Na+ [extracellular] -> asparagine [extracellular] + leucine [cytosol] + Na+ [cytosol] | several | - | SLC7A6 | 14770309, 14770310
MAR05882: transport of asparagine and lysine (cytosol to extracellular) | asparagine [extracellular] + lysine [cytosol] + Na+ [extracellular] -> asparagine [cytosol] + lysine [extracellular] + Na+ [cytosol] | several | - | SLC7A6 | 14770309, 14770310
MAR05747: transport of asparagine and proline (cytosol to extracellular) | asparagine [cytosol] + Na+ [extracellular] + proline [extracellular] -> asparagine [extracellular] + Na+ [cytosol] + proline [cytosol] | several | - | - | 14770309, 14770310
MAR05884: transport of asparagine and ornithine (cytosol to extracellular) | asparagine [extracellular] + Na+ [extracellular] + ornithine [cytosol] -> asparagine [cytosol] + Na+ [cytosol] + ornithine [extracellular] | several | - | SLC7A6 | 14770309, 14770310
MAR05778: transport of asparagine and valine (cytosol to extracellular) | asparagine [cytosol] + Na+ [extracellular] + valine [extracellular] -> asparagine [extracellular] + Na+ [cytosol] + valine [cytosol] | several | - | - | 14770309, 14770310
MAR05885: transport of asparagine and histidine (cytosol to extracellular) | asparagine [extracellular] + histidine [cytosol] + Na+ [extracellular] -> asparagine [cytosol] + histidine [extracellular] + Na+ [cytosol] | several | - | SLC7A6 | 14770309, 14770310
MAR05793: transport of asparagine and threonine (cytosol to extracellular) | asparagine [cytosol] + Na+ [extracellular] + threonine [extracellular] -> asparagine [extracellular] + Na+ [cytosol] + threonine [cytosol] | several | - | SLC1A5 | 14770309, 14770310
MAR06382: transport of asparagine (cytosol to extracellular) | asparagine [extracellular] + H+ [cytosol] + Na+ [extracellular] -> asparagine [cytosol] + H+ [extracellular] + Na+ [cytosol] | several | - | SLC38A5 or SLC38A1 or SLC38A2 or SLC38A4 | 12845534
MAR05808: transport of asparagine and homoserine (cytosol to extracellular) | asparagine [cytosol] + homoserine [extracellular] + Na+ [extracellular] -> asparagine [extracellular] + homoserine [cytosol] + Na+ [cytosol] | several | - | - | 14770309, 14770310
MAR06865: Transport of L-Asparagine by Atb0 Transporter | asparagine [extracellular] + chloride [extracellular] + 2 Na+ [extracellular] -> asparagine [cytosol] + chloride [cytosol] + 2 Na+ [cytosol] | several | - | SLC6A14 | 18195088
MAR05823: transport of asparagine and isoleucine (cytosol to extracellular) | asparagine [cytosol] + isoleucine [extracellular] + Na+ [extracellular] -> asparagine [extracellular] + isoleucine [cytosol] + Na+ [cytosol] | several | - | SLC7A6 | 14770309, 14770310
MAR09872: Asparagine Transport by B0At3 | asparagine [extracellular] + chloride [extracellular] + Na+ [extracellular] -> asparagine [cytosol] + chloride [cytosol] + Na+ [cytosol] | several | - | CLTRN and SLC6A18 | -
MAR05918: transport of asparagine and lysine (cytosol to extracellular) | asparagine [cytosol] + lysine [extracellular] -> asparagine [extracellular] + lysine [cytosol] | several | - | SLC7A9 and SLC7A6 and SLC3A1 | 14770309, 14770310
MAR05579: transport of lysine and ornithine (cytosol to extracellular) | lysine [cytosol] + ornithine [extracellular] <-> lysine [extracellular] + ornithine [cytosol] | several | - | SLC7A6 or SLC7A5 | 14770309, 14770310
MAR05071: transport of lysine (cytosol to extracellular) | lysine [extracellular] -> lysine [cytosol] | several | - | SLC7A2 or SLC7A1 or SLC7A3 | 17466261, 7718542, 10049700, 10072483, 10391915, 10574970, 11004451, 11311135, 11389679, 11557028, 11564694, 11742812, 11827462, 12117417, 12824232, 14574404, 14770310, 7690540, 9751058, 9759917, 12883891, 16288981, 1904693, 4424190, 6432599, 9868191, 15465786, 16082501
MAR05827: transport of glycine and lysine (cytosol to extracellular) | glycine [extracellular] + lysine [cytosol] + Na+ [extracellular] -> glycine [cytosol] + lysine [extracellular] + Na+ [cytosol] | several | - | SLC7A6 | 14770309, 14770310
MAR05459: transport of glutamine and glycine (cytosol to extracellular) | glutamine [cytosol] + glycine [extracellular] <-> glutamine [extracellular] + glycine [cytosol] | several | - | SLC7A5 | 14770309, 14770310
MAR05078: transport of glutamine (cytosol to extracellular) | glutamine [cytosol] <-> glutamine [extracellular] | several | - | (SLC7A8 and SLC3A2) or SLC7A5 or SLC36A1 or SLC43A1 or SLC7A7 | 12930836, 16288981, 911815, 10049700, 10574970, 11389679, 11557028, 11564694, 12824232, 14574404
MAR05308: transport of glutamine (cytosol to extracellular) | glutamine [extracellular] + Na+ [extracellular] -> glutamine [cytosol] + Na+ [cytosol] | several | - | SLC6A15 or SLC1A5 or SLC38A1 or SLC38A2 or SLC38A4 or SLC6A19 | 12845534, 10823827, 11452978, 15632147
MAR01381: L-Glutamine Transport via Electroneutral Transporter | glutamine [cytosol] -> glutamine [mitochondria] | several | - | - | -
MAR05102: transport of glutamine (cytosol to mitochondria) | glutamine [mitochondria] + H+ [inner mitochondria] -> glutamine [cytosol] + H+ [mitochondria] | several | - | - | -
MAR05101: transport of glutamine (cytosol to mitochondria) | glutamine [cytosol] + H+ [inner mitochondria] -> glutamine [mitochondria] + H+ [mitochondria] | several | - | - | 11004451, 2015813
MAR05487: transport of glutamine and serine (cytosol to extracellular) | glutamine [cytosol] + serine [extracellular] <-> glutamine [extracellular] + serine [cytosol] | several | - | SLC7A5 or SLC7A10 or SLC3A2 | 14770309, 14770310
MAR05488: transport of glutamine and methionine (cytosol to extracellular) | glutamine [cytosol] + methionine [extracellular] <-> glutamine [extracellular] + methionine [cytosol] | several | - | SLC7A5 | 14770309, 14770310
MAR05489: transport of glutamine and tryptophan (cytosol to extracellular) | glutamine [cytosol] + tryptophan [extracellular] <-> glutamine [extracellular] + tryptophan [cytosol] | several | - | SLC7A5 | 14770309, 14770310
MAR05490: transport of glutamine and phenylalanine (cytosol to extracellular) | glutamine [cytosol] + phenylalanine [extracellular] <-> glutamine [extracellular] + phenylalanine [cytosol] | several | - | SLC7A5 | 14770309, 14770310
MAR05491: transport of glutamine and tyrosine (cytosol to extracellular) | glutamine [cytosol] + tyrosine [extracellular] <-> glutamine [extracellular] + tyrosine [cytosol] | several | - | SLC7A5 | 14770309, 14770310
MAR05492: transport of cysteine and glutamine (cytosol to extracellular) | cysteine [cytosol] + glutamine [extracellular] <-> cysteine [extracellular] + glutamine [cytosol] | several | - | (SLC7A10 and SLC3A2) or (SLC7A5 and SLC3A2) | 14770309, 14770310
MAR05084: transport of cysteine (cytosol to extracellular) | cysteine [extracellular] -> cysteine [cytosol] | several | - | (SLC7A8 and SLC3A2) or SLC7A5 or SLC7A10 or SLC43A1 or SLC7A7 or SLC7A3 | 12930836, 16288981, 911815, 10049700, 10574970, 11389679, 11557028, 11564694, 12824232, 14574404
MAR05121: transport of cysteine (cytosol to mitochondria) | cysteine [cytosol] -> cysteine [mitochondria] | several | - | - | 911815, 12930836, 16288981
MAR05465: transport of cysteine and glycine (cytosol to extracellular) | cysteine [cytosol] + glycine [extracellular] <-> cysteine [extracellular] + glycine [cytosol] | several | - | (SLC7A8 and SLC3A2) or SLC7A5 | 14770309, 14770310
MAR05504: transport of cysteine and serine (cytosol to extracellular) | cysteine [cytosol] + serine [extracellular] <-> cysteine [extracellular] + serine [cytosol] | several | - | SLC7A5 | 14770309, 14770310
MAR05515: transport of cysteine and methionine (cytosol to extracellular) | cysteine [cytosol] + methionine [extracellular] <-> cysteine [extracellular] + methionine [cytosol] | several | - | SLC7A5 | 14770309, 14770310
MAR05525: transport of cysteine and tryptophan (cytosol to extracellular) | cysteine [cytosol] + tryptophan [extracellular] <-> cysteine [extracellular] + tryptophan [cytosol] | several | - | SLC7A5 | 14770309, 14770310
MAR05534: transport of cysteine and phenylalanine (cytosol to extracellular) | cysteine [cytosol] + phenylalanine [extracellular] <-> cysteine [extracellular] + phenylalanine [cytosol] | several | - | SLC7A5 | 14770309, 14770310
MAR05542: transport of cysteine and tyrosine (cytosol to extracellular) | cysteine [cytosol] + tyrosine [extracellular] <-> cysteine [extracellular] + tyrosine [cytosol] | several | - | SLC7A5 | 14770309, 14770310
MAR05550: transport of cysteine and leucine (cytosol to extracellular) | cysteine [extracellular] + leucine [cytosol] -> cysteine [cytosol] + leucine [extracellular] | several | - | SLC7A9 and SLC3A1 | 14770309, 14770310
MAR05551: transport of cysteine and proline (cytosol to extracellular) | cysteine [cytosol] + proline [extracellular] <-> cysteine [extracellular] + proline [cytosol] | several | - | SLC7A5 | 14770309, 14770310
MAR05553: transport of cysteine and valine (cytosol to extracellular) | cysteine [cytosol] + valine [extracellular] <-> cysteine [extracellular] + valine [cytosol] | several | - | SLC7A5 | 14770309, 14770310
MAR05554: transport of cysteine and threonine (cytosol to extracellular) | cysteine [cytosol] + threonine [extracellular] <-> cysteine [extracellular] + threonine [cytosol] | several | - | SLC7A5 | 14770309, 14770310
MAR05555: transport of cysteine and homoserine (cytosol to extracellular) | cysteine [cytosol] + homoserine [extracellular] <-> cysteine [extracellular] + homoserine [cytosol] | several | - | SLC7A5 | 14770309, 14770310
MAR05556: transport of cysteine and isoleucine (cytosol to extracellular) | cysteine [cytosol] + isoleucine [extracellular] <-> cysteine [extracellular] + isoleucine [cytosol] | several | - | SLC7A5 | 14770309, 14770310
MAR05707: transport of cysteine and glycine (cytosol to extracellular) | cysteine [extracellular] + glycine [cytosol] + Na+ [extracellular] -> cysteine [cytosol] + glycine [extracellular] + Na+ [cytosol] | several | - | SLC7A6 | 14770309, 14770310
MAR05594: transport of cysteine and glycine (cytosol to extracellular) | cysteine [cytosol] + glycine [extracellular] + Na+ [extracellular] -> cysteine [extracellular] + glycine [cytosol] + Na+ [cytosol] | several | - | SLC7A6 or SLC7A5 | 14770309, 14770310
MAR05709: transport of cysteine and glutamine (cytosol to extracellular) | cysteine [extracellular] + glutamine [cytosol] + Na+ [extracellular] -> cysteine [cytosol] + glutamine [extracellular] + Na+ [cytosol] | several | - | SLC7A6 or SLC1A5 or SLC1A4 | 14770309, 14770310
MAR05624: transport of cysteine and glutamine (cytosol to extracellular) | cysteine [cytosol] + glutamine [extracellular] + Na+ [extracellular] -> cysteine [extracellular] + glutamine [cytosol] + Na+ [cytosol] | several | - | SLC7A6 or SLC1A5 | 14770309, 14770310
MAR05710: transport of cysteine and serine (cytosol to extracellular) | cysteine [extracellular] + Na+ [extracellular] + serine [cytosol] -> cysteine [cytosol] + Na+ [cytosol] + serine [extracellular] | several | - | SLC1A5 or SLC1A4 | 14770309, 14770310
MAR05639: transport of cysteine and serine (cytosol to extracellular) | cysteine [cytosol] + Na+ [extracellular] + serine [extracellular] -> cysteine [extracellular] + Na+ [cytosol] + serine [cytosol] | several | - | SLC7A6 or SLC1A5 or SLC1A4 | 14770309, 14770310
MAR05711: transport of cysteine and methionine (cytosol to extracellular) | cysteine [extracellular] + methionine [cytosol] + Na+ [extracellular] -> cysteine [cytosol] + methionine [extracellular] + Na+ [cytosol] | several | - | SLC7A6 | 14770309, 14770310
MAR05654: transport of cysteine and methionine (cytosol to extracellular) | cysteine [cytosol] + methionine [extracellular] + Na+ [extracellular] -> cysteine [extracellular] + methionine [cytosol] + Na+ [cytosol] | several | - | SLC7A5 | 14770309, 14770310
MAR05712: transport of cysteine and tryptophan (cytosol to extracellular) | cysteine [extracellular] + Na+ [extracellular] + tryptophan [cytosol] -> cysteine [cytosol] + Na+ [cytosol] + tryptophan [extracellular] | several | - | SLC7A6 | 14770309, 14770310
MAR05669: transport of cysteine and tryptophan (cytosol to extracellular) | cysteine [cytosol] + Na+ [extracellular] + tryptophan [extracellular] -> cysteine [extracellular] + Na+ [cytosol] + tryptophan [cytosol] | several | - | SLC7A5 | 14770309, 14770310
MAR05713: transport of cysteine and phenylalanine (cytosol to extracellular) | cysteine [extracellular] + Na+ [extracellular] + phenylalanine [cytosol] -> cysteine [cytosol] + Na+ [cytosol] + phenylalanine [extracellular] | several | - | - | 14770309, 14770310
MAR05684: transport of cysteine and phenylalanine (cytosol to extracellular) | cysteine [cytosol] + Na+ [extracellular] + phenylalanine [extracellular] -> cysteine [extracellular] + Na+ [cytosol] + phenylalanine [cytosol] | several | - | - | 14770309, 14770310
MAR05714: transport of cysteine and tyrosine (cytosol to extracellular) | cysteine [extracellular] + Na+ [extracellular] + tyrosine [cytosol] -> cysteine [cytosol] + Na+ [cytosol] + tyrosine [extracellular] | several | - | - | 14770309, 14770310
MAR05699: transport of cysteine and tyrosine (cytosol to extracellular) | cysteine [cytosol] + Na+ [extracellular] + tyrosine [extracellular] -> cysteine [extracellular] + Na+ [cytosol] + tyrosine [cytosol] | several | - | SLC7A6 | 14770309, 14770310
MAR05715: transport of cysteine and leucine (cytosol to extracellular) | cysteine [extracellular] + leucine [cytosol] + Na+ [extracellular] -> cysteine [cytosol] + leucine [extracellular] + Na+ [cytosol] | several | - | SLC7A6 | 14770309, 14770310
MAR05730: transport of cysteine and leucine (cytosol to extracellular) | cysteine [cytosol] + leucine [extracellular] + Na+ [extracellular] -> cysteine [extracellular] + leucine [cytosol] + Na+ [cytosol] | several | - | SLC7A6 | 14770309, 14770310
MAR05716: transport of cysteine and proline (cytosol to extracellular) | cysteine [extracellular] + Na+ [extracellular] + proline [cytosol] -> cysteine [cytosol] + Na+ [cytosol] + proline [extracellular] | several | - | SLC7A6 | 14770309, 14770310
MAR05790: transport of cysteine and threonine (cytosol to extracellular) | cysteine [cytosol] + Na+ [extracellular] + threonine [extracellular] -> cysteine [extracellular] + Na+ [cytosol] + threonine [cytosol] | several | - | SLC1A5 or SLC1A4 | 14770309, 14770310
MAR05718: transport of cysteine and valine (cytosol to extracellular) | cysteine [extracellular] + Na+ [extracellular] + valine [cytosol] -> cysteine [cytosol] + Na+ [cytosol] + valine [extracellular] | several | - | - | 14770309, 14770310
MAR05820: transport of cysteine and isoleucine (cytosol to extracellular) | cysteine [cytosol] + isoleucine [extracellular] + Na+ [extracellular] -> cysteine [extracellular] + isoleucine [cytosol] + Na+ [cytosol] | several | - | SLC7A6 | 14770309, 14770310
MAR05719: transport of cysteine and threonine (cytosol to extracellular) | cysteine [extracellular] + Na+ [extracellular] + threonine [cytosol] -> cysteine [cytosol] + Na+ [cytosol] + threonine [extracellular] | several | - | SLC1A5 or SLC1A4 | 14770309, 14770310
MAR05915: transport of cysteine and lysine (cytosol to extracellular) | cysteine [cytosol] + lysine [extracellular] -> cysteine [extracellular] + lysine [cytosol] | several | - | SLC7A9 and SLC7A6 and SLC3A1 | 14770309, 14770310
MAR05720: transport of cysteine and homoserine (cytosol to extracellular) | cysteine [extracellular] + homoserine [cytosol] + Na+ [extracellular] -> cysteine [cytosol] + homoserine [extracellular] + Na+ [cytosol] | several | - | - | 14770309, 14770310
MAR05947: transport of cysteine and ornithine (cytosol to extracellular) | cysteine [cytosol] + ornithine [extracellular] -> cysteine [extracellular] + ornithine [cytosol] | several | - | SLC7A9 and SLC7A6 and SLC3A1 | 14770309, 14770310
MAR05721: transport of cysteine and isoleucine (cytosol to extracellular) | cysteine [extracellular] + isoleucine [cytosol] + Na+ [extracellular] -> cysteine [cytosol] + isoleucine [extracellular] + Na+ [cytosol] | several | - | SLC7A6 | 14770309, 14770310
MAR05963: transport of cysteine and histidine (cytosol to extracellular) | cysteine [cytosol] + histidine [extracellular] -> cysteine [extracellular] + histidine [cytosol] | several | - | SLC7A9 and SLC7A6 and SLC3A1 | 14770309, 14770310
MAR05867: transport of cysteine and lysine (cytosol to extracellular) | cysteine [extracellular] + lysine [cytosol] + Na+ [extracellular] -> cysteine [cytosol] + lysine [extracellular] + Na+ [cytosol] | several | - | SLC7A6 | 14770309, 14770310
MAR06887: transport of cysteine (cytosol to extracellular) | cysteine [extracellular] + H+ [cytosol] + Na+ [extracellular] <-> cysteine [cytosol] + H+ [extracellular] + Na+ [cytosol] | several | - | SLC38A5 | 12845534, 4652039, 18195088
MAR05907: transport of glycine and lysine (cytosol to extracellular) | glycine [cytosol] + lysine [extracellular] -> glycine [extracellular] + lysine [cytosol] | several | - | SLC7A9 and SLC7A6 and SLC3A1 | 14770309, 14770310
MAR05076: transport of glycine (cytosol to extracellular) | glycine [extracellular] -> glycine [cytosol] | several | - | (SLC7A8 and SLC3A2) or SLC7A5 or SLC36A1 or SLC7A10 or SLC43A1 or SLC6A18 | 12930836, 16288981, 911815, 10049700, 10574970, 11389679, 11557028, 11564694, 12824232, 14574404
MAR05460: transport of glycine and serine (cytosol to extracellular) | glycine [cytosol] + serine [extracellular] <-> glycine [extracellular] + serine [cytosol] | several | - | SLC7A5 or SLC7A10 or SLC3A2 | 14770309, 14770310
MAR05320: transport of glycine (cytosol to extracellular) | glycine [extracellular] + Na+ [extracellular] -> glycine [cytosol] + Na+ [cytosol] | several | - | SLC38A1 or SLC38A2 or SLC38A4 or SLC6A19 | 12845534, 10823827, 11452978, 15632147
MAR05461: transport of glycine and methionine (cytosol to extracellular) | glycine [cytosol] + methionine [extracellular] <-> glycine [extracellular] + methionine [cytosol] | several | - | SLC7A5 | 14770309, 14770310
MAR05457: transport of chloride and glycine (cytosol to extracellular) | chloride [extracellular] + glycine [extracellular] + 3 Na+ [extracellular] -> chloride [cytosol] + glycine [cytosol] + 3 Na+ [cytosol] | several | - | SLC6A5 | -
MAR05462: transport of glycine and tryptophan (cytosol to extracellular) | glycine [cytosol] + tryptophan [extracellular] <-> glycine [extracellular] + tryptophan [cytosol] | several | - | SLC7A5 | 14770309, 14770310
MAR05463: transport of glycine and phenylalanine (cytosol to extracellular) | glycine [cytosol] + phenylalanine [extracellular] <-> glycine [extracellular] + phenylalanine [cytosol] | several | - | SLC7A5 | 14770309, 14770310
MAR05464: transport of glycine and tyrosine (cytosol to extracellular) | glycine [cytosol] + tyrosine [extracellular] <-> glycine [extracellular] + tyrosine [cytosol] | several | - | SLC7A5 | 14770309, 14770310
MAR05466: transport of glycine and leucine (cytosol to extracellular) | glycine [cytosol] + leucine [extracellular] <-> glycine [extracellular] + leucine [cytosol] | several | - | SLC7A5 | 14770309, 14770310
MAR05469: transport of glycine and valine (cytosol to extracellular) | glycine [cytosol] + valine [extracellular] <-> glycine [extracellular] + valine [cytosol] | several | - | SLC7A5 | 14770309, 14770310
MAR05470: transport of glycine and threonine (cytosol to extracellular) | glycine [cytosol] + threonine [extracellular] <-> glycine [extracellular] + threonine [cytosol] | several | - | SLC7A5 or SLC7A10 or SLC3A2 | 14770309, 14770310
MAR05471: transport of glycine and homoserine (cytosol to extracellular) | glycine [cytosol] + homoserine [extracellular] <-> glycine [extracellular] + homoserine [cytosol] | several | - | SLC7A5 | 14770309, 14770310
MAR05472: transport of glycine and isoleucine (cytosol to extracellular) | glycine [cytosol] + isoleucine [extracellular] <-> glycine [extracellular] + isoleucine [cytosol] | several | - | SLC7A5 | 14770309, 14770310
MAR05588: transport of glutamine and glycine (cytosol to extracellular) | glutamine [cytosol] + glycine [extracellular] + Na+ [extracellular] -> glutamine [extracellular] + glycine [cytosol] + Na+ [cytosol] | several | - | SLC7A6 | 14770309, 14770310
MAR05493: transport of glutamine and leucine (cytosol to extracellular) | glutamine [cytosol] + leucine [extracellular] <-> glutamine [extracellular] + leucine [cytosol] | several | - | SLC7A5 | 14770309, 14770310
MAR05494: transport of glutamine and proline (cytosol to extracellular) | glutamine [cytosol] + proline [extracellular] <-> glutamine [extracellular] + proline [cytosol] | several | - | SLC7A5 | 14770309, 14770310
MAR05496: transport of glutamine and valine (cytosol to extracellular) | glutamine [cytosol] + valine [extracellular] <-> glutamine [extracellular] + valine [cytosol] | several | - | SLC7A5 | 14770309, 14770310
MAR05497: transport of glutamine and threonine (cytosol to extracellular) | glutamine [cytosol] + threonine [extracellular] <-> glutamine [extracellular] + threonine [cytosol] | several | - | SLC7A5 or SLC7A10 or SLC3A2 | 14770309, 14770310
MAR05498: transport of glutamine and homoserine (cytosol to extracellular) | glutamine [cytosol] + homoserine [extracellular] <-> glutamine [extracellular] + homoserine [cytosol] | several | - | SLC7A5 | 14770309, 14770310
MAR05499: transport of glutamine and isoleucine (cytosol to extracellular) | glutamine [cytosol] + isoleucine [extracellular] <-> glutamine [extracellular] + isoleucine [cytosol] | several | - | SLC7A5 | 14770309, 14770310
MAR05617: transport of glutamine and glycine (cytosol to extracellular) | glutamine [extracellular] + glycine [cytosol] + Na+ [extracellular] -> glutamine [cytosol] + glycine [extracellular] + Na+ [cytosol] | several | - | SLC7A5 | 14770309, 14770310
MAR05634: transport of glutamine and serine (cytosol to extracellular) | glutamine [cytosol] + Na+ [extracellular] + serine [extracellular] -> glutamine [extracellular] + Na+ [cytosol] + serine [cytosol] | several | - | SLC1A5 | 14770309, 14770310
MAR05619: transport of glutamine and serine (cytosol to extracellular) | glutamine [extracellular] + Na+ [extracellular] + serine [cytosol] -> glutamine [cytosol] + Na+ [cytosol] + serine [extracellular] | several | - | SLC7A6 or SLC1A5 | 14770309, 14770310
MAR05649: transport of glutamine and methionine (cytosol to extracellular) | glutamine [cytosol] + methionine [extracellular] + Na+ [extracellular] -> glutamine [extracellular] + methionine [cytosol] + Na+ [cytosol] | several | - | SLC7A5 | 14770309, 14770310
MAR05620: transport of glutamine and methionine (cytosol to extracellular) | glutamine [extracellular] + methionine [cytosol] + Na+ [extracellular] -> glutamine [cytosol] + methionine [extracellular] + Na+ [cytosol] | several | - | SLC7A6 or SLC7A5 | 14770309, 14770310
MAR05664: transport of glutamine and tryptophan (cytosol to extracellular) | glutamine [cytosol] + Na+ [extracellular] + tryptophan [extracellular] -> glutamine [extracellular] + Na+ [cytosol] + tryptophan [cytosol] | several | - | SLC7A6 or SLC7A5 | 14770309, 14770310
MAR05621: transport of glutamine and tryptophan (cytosol to extracellular) | glutamine [extracellular] + Na+ [extracellular] + tryptophan [cytosol] -> glutamine [cytosol] + Na+ [cytosol] + tryptophan [extracellular] | several | - | SLC7A6 or SLC7A5 | 14770309, 14770310
MAR05679: transport of glutamine and phenylalanine (cytosol to extracellular) | glutamine [cytosol] + Na+ [extracellular] + phenylalanine [extracellular] -> glutamine [extracellular] + Na+ [cytosol] + phenylalanine [cytosol] | several | - | SLC7A6 | 14770309, 14770310
MAR05622: transport of glutamine and phenylalanine (cytosol to extracellular) | glutamine [extracellular] + Na+ [extracellular] + phenylalanine [cytosol] -> glutamine [cytosol] + Na+ [cytosol] + phenylalanine [extracellular] | several | - | SLC7A5 | 14770309, 14770310
MAR05694: transport of glutamine and tyrosine (cytosol to extracellular) | glutamine [cytosol] + Na+ [extracellular] + tyrosine [extracellular] -> glutamine [extracellular] + Na+ [cytosol] + tyrosine [cytosol] | several | - | SLC7A6 | 14770309, 14770310
MAR05623: transport of glutamine and tyrosine (cytosol to extracellular) | glutamine [extracellular] + Na+ [extracellular] + tyrosine [cytosol] -> glutamine [cytosol] + Na+ [cytosol] + tyrosine [extracellular] | several | - | SLC7A6 or SLC7A5 | 14770309, 14770310
MAR05724: transport of glutamine and leucine (cytosol to extracellular) | glutamine [cytosol] + leucine [extracellular] + Na+ [extracellular] -> glutamine [extracellular] + leucine [cytosol] + Na+ [cytosol] | several | - | SLC7A6 | 14770309, 14770310
MAR05625: transport of glutamine and leucine (cytosol to extracellular) | glutamine [extracellular] + leucine [cytosol] + Na+ [extracellular] -> glutamine [cytosol] + leucine [extracellular] + Na+ [cytosol] | several | - | SLC7A6 or SLC7A5 | 14770309, 14770310
MAR05739: transport of glutamine and proline (cytosol to extracellular) | glutamine [cytosol] + Na+ [extracellular] + proline [extracellular] -> glutamine [extracellular] + Na+ [cytosol] + proline [cytosol] | several | - | SLC7A6 | 14770309, 14770310